Pathway: alpha-Linolenic acid metabolism - Burkholderia thailandensis MSMB121
KEGG pathway btd00592
Organism: Burkholderia thailandensis MSMB121 (Prokaryotes > Bacteria > Betaproteobacteria > Burkholderia)
Derived from the reference map by orthology, which does not show that the pathway is active here.
Class: Metabolism > Lipid metabolism

[Reactions]
3-Oxo-OPC8-CoA => OPC6-CoA. OPC6-CoA + Acetyl-CoA <=> CoA + 3-Oxo-OPC8-CoA (R07891, EC 2.3.1.16). Catalysed by acetyl-CoA acyltransferase: BTI_1635, BTI_3138.
3-Oxo-OPC6-CoA => OPC4-CoA. OPC4-CoA + Acetyl-CoA <=> CoA + 3-Oxo-OPC6-CoA (R07895, EC 2.3.1.16). Catalysed by acetyl-CoA acyltransferase: BTI_1635, BTI_3138.
3-Oxo-OPC4-CoA => (+)-7-Isojasmonic acid CoA. (+)-7-Isojasmonic acid CoA + Acetyl-CoA <=> CoA + 3-Oxo-OPC4-CoA (R07899, EC 2.3.1.16). Catalysed by acetyl-CoA acyltransferase: BTI_1635, BTI_3138.
